Lysine metabolism in Staphylococcus aureus M1126
Subsystem of AGORA2 Staphylococcus aureus M1126, a genome-scale metabolic model of Staphylococcus aureus M1126, version 2.01. It holds 8 reactions and 8 genes.

1. 4-hydroxy-tetrahydrodipicolinate synthase
   L-Aspartate 4-semialdehyde + Pyruvate <-> 4-hydroxy-tetrahydrodipicolinate + H2O + H+  (cytosol)
   Genes: 1169266.3.1234.peg

2. 4-hydroxy-tetrahydrodipicolinate reductase
   4-hydroxy-tetrahydrodipicolinate + H+ + NADH <-> H2O + NAD+ + 2,3,4,5-Tetrahydrodipicolinate  (cytosol)
   Genes: 1169266.3.1235.peg

3. L,L-diaminopimelate aminotransferase (irreversible)
   L-glutamate + H2O + H+ + 2,3,4,5-Tetrahydrodipicolinate -> LL-2,6-Diaminoheptanedioate + 2-Oxoglutarate  (cytosol)
   Genes: 1169266.3.1236.peg

4. diaminopimelate epimerase, EC 5.1.1.7
   LL-2,6-Diaminoheptanedioate <-> meso-2,6-Diaminoheptanedioate  (cytosol)
   Genes: WW7_RS10375

5. diaminopimelate decarboxylase, EC 4.1.1.20
   meso-2,6-Diaminoheptanedioate + H+ -> CO2 + L-lysine  (cytosol)
   Genes: 1169266.3.1519_21.peg

6. lysine decarboxylase, EC 4.1.1.18
   H+ + L-lysine -> 1,5-Diaminopentane + CO2  (cytosol)
   Genes: WW7_RS06180

7. Acetyl-L,L-diaminopimelate aminotransferase, EC 2.6.1.-
   2-Oxoglutarate + N6-Acetyl-LL-2,6-diaminoheptanedioate <-> N Acetyl L 2 amino 6 oxopimelate + L-glutamate  (cytosol)
   Genes: 1169266.3.1237.peg

8. N-acetyl-L,L-diaminopimelate deacetylase irreversible
   H2O + N6-Acetyl-LL-2,6-diaminoheptanedioate -> LL-2,6-Diaminoheptanedioate + Acetate  (cytosol)
   Genes: 1169266.3.1238_18.peg